ABC transporters - Streptococcus pyogenes STAB901 (serotype M44)
KEGG pathway spyo02010
Organism: Streptococcus pyogenes STAB901 (serotype M44) (Prokaryotes > Bacteria > Bacilli > Streptococcus)
The steps and any description are KEGG's general ones. This genome's genes are matched to them by orthology.
Class: Environmental Information Processing > Membrane transport

Interactions and regulation (reference wiring, genes placed by orthology):
  Key: -> activation, -| inhibition, => induced expression, =| repressed expression, --- binding, -+- dissociation, ..> indirect effect, -/- lost interaction, ... state change.
  Orthophosphate is linked to the complex of pstB/STAB901_05350 [pstB] + STAB901_05360 [pstA] + STAB901_05365 [pstC] + STAB901_05370 [pstS] (relation type not given)
  L-Glutamine is linked to STAB901_05640 [glnQ] (relation type not given)
  Spermidine/Putrescine is linked to the complex of STAB901_04780 [potA] + STAB901_04785 [potB] + STAB901_04790 [potC] + STAB901_04795 [potD] (relation type not given)
  L-Cystine is linked to the complex of STAB901_06845 [tcyC] + STAB901_03800 [tcyB]/STAB901_06850 [tcyB] + STAB901_01600 [tcyA] (relation type not given)
  L-Arginine/L-Lysine/L-Histidine is linked to the complex of STAB901_06180 [artQ] + STAB901_06175 [artR] (relation type not given)
  Maltose/Maltodextrin is linked to STAB901_08190 [msmX] (relation type not given)
  Betaine/Choline/L-Proline is linked to STAB901_01060 [proV] (relation type not given)
  Betaine/Choline/L-Proline is linked to the complex of STAB901_04910 [opuA] + STAB901_04915 [opuC] (relation type not given)
  Galactose oligosaccharide/Cyclomaltodextrin/Maltodextrin is linked to the complex of STAB901_08190 [msmX] + STAB901_05585 [ganQ] + STAB901_05580 [ganP] + STAB901_05575 [cycB] (relation type not given)
  L-Lysine is linked to STAB901_01415 [lysY] (relation type not given)
  Melibiose/Raffinose/Isomaltotriose is linked to STAB901_08190 [msmX] (relation type not given)
  Mannitol/D-Sorbitol is linked to STAB901_08190 [msmX] (relation type not given)
  D-Methionine is linked to the complex of STAB901_01615 [metI] + STAB901_01605 [metQ] (relation type not given)
  Sucrose/Maltose/alpha,alpha-Trehalose is linked to STAB901_08190 [msmX] (relation type not given)
  Aldotetraouronic acid is linked to the complex of STAB901_06530 [lplC] + STAB901_06535 [lplB] (relation type not given)
  Oligopeptide is linked to the complex of STAB901_01505 [oppF] + STAB901_01500 [oppD] (relation type not given)
  Cellobiose is linked to STAB901_08190 [msmX] (relation type not given)
  alpha-1,5-L-Arabinobiose/alpha-1,5-L-Arabinotriose/alpha-1,5-L-Arabinotetraose is linked to STAB901_08190 [msmX] (relation type not given)
  Chitobiose is linked to STAB901_08190 [msmX] (relation type not given)
  D-Glucose/D-Mannose is linked to STAB901_08190 [msmX] (relation type not given)
  Adenosine/Inosine/Uridine is linked to the complex of STAB901_05300 [bmpA] + STAB901_05295 [nupA] + STAB901_05290 [nupB] (relation type not given)
  Zinc cation is linked to the complex of STAB901_00650 [znuB] + STAB901_08340 [znuA]/STAB901_02980 [znuA] (relation type not given)
  Fe2+/Fe3+/Copper is linked to STAB901_02125 [mtsC] (relation type not given)
  Biotin is linked to STAB901_01155 [bioY] (relation type not given)
  Biotin is linked to the complex of STAB901_07380 [ecfT] + cbiO + STAB901_01155 [bioY] (relation type not given)

Genes:
  STAB901_04795: spermidine/putrescine ABC transporter substrate-binding protein [K11069]
  STAB901_04790: spermidine/purescine ABC transporter permease [K11070]
  STAB901_04785: spermidine/putrescine ABC transporter permease [K11071]
  STAB901_04780: spermidine/putrescine ABC transporter ATP-binding protein [K11072; EC 7.6.2.11]
  STAB901_01060: glycine/betaine ABC transporter ATP-binding protein [K02000; EC 7.6.2.9]
  STAB901_04915: glycine/betaine ABC transporter permease [K05845]
  STAB901_04910: glycine/betaine ABC transporter ATP-binding protein [K05847; EC 7.6.2.9]
  STAB901_08190: sugar ABC transporter ATP-binding protein [K10112; EC 7.5.2.-]
  STAB901_05575: maltose ABC transporter substrate-binding protein [K15770]
  STAB901_05580: sugar ABC transporter permease [K15771]
  STAB901_05585: sugar ABC transporter permease [K15772]
  STAB901_06535: sugar ABC transporter permease [K17319]
  STAB901_06530: sugar ABC transporter permease [K17320]
  STAB901_05300: membrane protein [K07335]
  STAB901_05290: branched-chain amino acid ABC transporter permease [K23535]
  STAB901_05295: heme ABC transporter ATP-binding protein [K23537]
  STAB901_05370: phosphate-binding protein [K02040]
  STAB901_05365: phosphate ABC transporter permease [K02037]
  STAB901_05360: phosphate ABC transporter permease [K02038]
  STAB901_05350: phosphate ABC transporter ATP-binding protein [K02036; EC 7.3.2.1]
  pstB (STAB901_05355): phosphate ABC transporter ATP-binding protein [K02036; EC 7.3.2.1]
  STAB901_05640: peptide ABC transporter ATP-binding protein [K10038; EC 7.4.2.1]
  STAB901_01600: amino acid ABC transporter substrate-binding protein [K02424]
  STAB901_03800: amino acid ABC transporter permease [K10009]
  STAB901_06850: amino acid ABC transporter permease [K10009]
  STAB901_06845: amino acid ABC transporter ATP-binding protein [K10010; EC 7.4.2.1]
  STAB901_06180: glutamine ABC transporter permease [K17077]
  STAB901_06175: peptide ABC transporter ATP-binding protein [K23060; EC 7.4.2.1]
  STAB901_01415: peptide ABC transporter ATP-binding protein [K17076]
  STAB901_01605: O-sialoglycoprotein endopeptidase [K02073]
  STAB901_01615: methionine ABC transporter permease [K02072]
  STAB901_01500: peptide ABC transporter ATP-binding protein [K15583]
  STAB901_01505: peptide ABC transporter ATP-binding protein [K10823]
  STAB901_08340: adhesion protein [K09815]
  STAB901_02980: zinc-binding protein [K09815]
  STAB901_00650: zinc ABC transporter permease [K09816]
  STAB901_02125: membrane protein [K11705]
  STAB901_01155: biotin biosynthesis protein BioC [K03523]
  STAB901_07380: cobalt transporter CbiQ [K16785]
  cbiO (STAB901_08995): cobalt ABC transporter ATP-binding protein [K16786; EC 7.-.-.-]
  cbiO (STAB901_08990): cobalt ABC transporter ATP-binding protein [K16787; EC 7.-.-.-]
  STAB901_04700: lantibiotic transport permease [K20491]
  STAB901_04705: lantibiotic transport permease [K20492]
  STAB901_04695: lantibiotic ABC transporter ATP-binding protein [K20490]
  STAB901_02930: cell division protein FtsX [K09811]
  STAB901_02925: cell division protein FtsE [K09812]
  STAB901_01225: multidrug ABC transporter ATP-binding protein [K18891]
  STAB901_01230: multidrug ABC transporter permease [K18892]
  STAB901_04980: multidrug ABC transporter ATP-binding protein [K18887]
